De Novo Triacylglycerol Biosynthesis TG(a-21:0/14:0/i-15:0) (SMP0106717, PW107758)

Organism: Rattus norvegicus
Category: Metabolite Pathway / Metabolic

Summary:
A triglyceride (TG, triacylglycerol, TAG, or triacylglyceride) is an ester derived from glycerol and three fatty acids. Triglycerides are the main constituents of body fat in humans and other animals, as well as vegetable fat. They are also present in the blood to enable the bidirectional transference of adipose fat and blood glucose from the liver, and are a major component of human skin oils (Wikipedia). De novo biosynthesis of triglycerides is also known as the phosphatidic acid pathway, and it is mainly associated with the liver and adipose tissue. All membrane-localized enzymes are coloured dark green in the image. First, dihydroxyacetone phosphate (or glycerone phosphate) from glycolysis is used by the cytosolic enzyme glycerol-3-phosphate dehydrogenase [NAD(+)] to synthesize sn-glycerol 3-phosphate. Second, the mitochondrial outer membrane enzyme glycerol-3-phosphate acyltransferase esterifies an acyl-group to the sn-1 position of sn-glycerol 3-phosphate to form 1-acyl-sn-glycerol 3-phosphate (lysophosphatidic acid or LPA). The next three steps are localized to the endoplasmic reticulum membrane. The enzyme 1-acyl-sn-glycerol-3-phosphate acyltransferase converts LPA into phosphatidic acid (1,2-diacyl-sn-glycerol 3-phosphate) by esterifying an acyl-group to the sn-2 position of the glycerol backbone. Next, magnesium-dependent phosphatidate phosphatase catalyzes the conversion of phosphatidic acid into diacylglycerol. Last, the enzyme diacylglycerol O-acyltransferase synthesizes triacylglycerol from diacylglycerol and a fatty acyl-CoA.

Reactions and transport:
1. NADH + Dihydroxyacetone phosphate + Hydrogen Ion => NAD + Glycerol 3-phosphate; catalysed by Glycerol-3-phosphate dehydrogenase [NAD(+)], cytoplasmic (Gpd1l)
2. Anteisoheneicosanoyl-CoA + Glycerol 3-phosphate => Coenzyme A + LPA(a-21:0/0:0); catalysed by Glycerol-3-phosphate acyltransferase 2, mitochondrial (Gpat2)
3. Transport: LPA(a-21:0/0:0) [Mitochondrial Outer Membrane] => LPA(a-21:0/0:0) [Endoplasmic Reticulum Membrane]
4. LPA(a-21:0/0:0) + Tetradecanoyl-CoA => Coenzyme A + PA(a-21:0/14:0); catalysed by 1-acylglycerol-3-phosphate O-acyltransferase 1
5. Water + PA(a-21:0/14:0) => DG(a-21:0/14:0/0:0) + Phosphate; catalysed by Lipin 2
6. DG(a-21:0/14:0/0:0) + Isopentadecanoyl-CoA => Coenzyme A + TG(a-21:0/14:0/i-15:0); catalysed by Diacylglycerol O-acyltransferase (Dgat1)

Linked pathways:
Glycolysis via Dihydroxyacetone phosphate

Proteins:
Glycerol-3-phosphate dehydrogenase [NAD(+)] (Gpd1l, D3ZAP9); Glycerol-3-phosphate acyltransferase 2, mitochondrial (Gpat2, D3ZI76); 1-acylglycerol-3-phosphate O-acyltransferase 1; Lipin 2; Diacylglycerol O-acyltransferase 1 (Dgat1, Q9ERM3)

Metabolites:
Anteisoheneicosanoyl-CoA; Coenzyme A; DG(a-21:0/14:0/0:0); Dihydroxyacetone phosphate; Glycerol 3-phosphate; Hydrogen Ion; Isopentadecanoyl-CoA; LPA(a-21:0/0:0); NAD; NADH; PA(a-21:0/14:0); Phosphate; TG(a-21:0/14:0/i-15:0); Tetradecanoyl-CoA; Water

References:
PMID 15057822, PMID 22673903